One subsystem of 1650663.0 (lanl/friendlyNets), a genome-scale metabolic model of Allofournierella massiliensis: 5 reactions and 7 genes.
The model file names no subsystems; reactions are grouped by the subsystem or pathway that their identifiers have in BiGG, VMH, KEGG or MetaCyc, so a group may be only a fragment of its pathway.

reaction | equation | compartment | EC | gene rule | PMID
(S)-Lactate:ferricytochrome-c 2-oxidoreductase | 2 Cytochrome c3+ + L-Lactate ⇌ 2 Cytochrome c2+ + Pyruvate + 2 H+ | cytosol | 1.1.2.3 | WP_058963504.1 | -
ATP:pyruvate,phosphate phosphotransferase | ATP + Phosphate + Pyruvate → PPi + AMP + Phosphoenolpyruvate + 2 H+ | cytosol | 2.7.9.1 | WP_058963541.1 | -
(S)-Malate:NADP+ oxidoreductase(oxaloacetate-decarboxylating) | NADP + L-Malate → NADPH + CO2 + Pyruvate | cytosol | 1.1.1.40 | WP_058965209.1 | -
Acetyl-CoA:formate C-acetyltransferase | Acetyl-CoA + Formate → CoA + Pyruvate | cytosol | 2.3.1.54 | WP_242868361.1 or pflB or WP_058964566.1 | -
(R)-S-Lactoylglutathione methylglyoxal-lyase (isomerizing) | (R)-S-Lactoylglutathione ⇌ GSH + 2-Oxopropanal | cytosol | 4.4.1.5 | WP_058965157.1 | -

Subsystem: Pyruvate metabolism